# Cardiolipin Biosynthesis CL(12:0/i-13:0/17:0/18:2(9Z,11Z)) (SMP0193199)

Organism: Homo sapiens
Category: Metabolite Pathway / Metabolic

## Summary
Cardiolipin (CL) is an important component of the inner mitochondrial membrane where it constitutes about 20% of the total lipid composition. It is essential for the optimal function of numerous enzymes that are involved in mitochondrial energy metabolism (Wikipedia). Cardiolipin biosynthesis occurs mainly in the mitochondria, but there also exists an alternative synthesis route for CDP-diacylglycerol that takes place in the endoplasmic reticulum. This second route may supplement this pathway. All membrane-localized enzymes are coloured dark green in the image. First, dihydroxyacetone phosphate (or glycerone phosphate) from glycolysis is used by the cytosolic enzyme glycerol-3-phosphate dehydrogenase [NAD(+)] to synthesize sn-glycerol 3-phosphate. Second, the mitochondrial outer membrane enzyme glycerol-3-phosphate acyltransferase esterifies an acyl-group to the sn-1 position of sn-glycerol 3-phosphate to form 1-acyl-sn-glycerol 3-phosphate (lysophosphatidic acid or LPA). Third, the enzyme 1-acyl-sn-glycerol-3-phosphate acyltransferase converts LPA into phosphatidic acid (PA or 1,2-diacyl-sn-glycerol 3-phosphate) by esterifying an acyl-group to the sn-2 position of the glycerol backbone. PA is then transferred to the inner mitochondrial membrane to continue cardiolipin synthesis. Fourth, magnesium-dependent phosphatidate cytidylyltransferase catalyzes the conversion of PA into CDP-diacylglycerol. Fifth, CDP-diacylglycerol--glycerol-3-phosphate 3-phosphatidyltransferase synthesizes phosphatidylglycerophosphate (PGP). Sixth, phosphatidylglycerophosphatase and protein-tyrosine phosphatase dephosphorylates PGP to form phosphatidylglycerol (PG). Last, cardiolipin synthase catalyzes the synthesis of cardiolipin by transferring a phosphatidyl group from a second CDP-diacylglycerol to PG. It requires a divalent metal cation cofactor.

## References
PMID 16678169, PMID 21173190, PMID 22409430, PMID 16460752, PMID 24549054, PMID 7772607, PMID 14702039, PMID 17974005